Starch and sucrose metabolism in Plasmodium falciparum (isolate Dd2)
Subsystem of Path2Models BMID000000141165, a genome-scale metabolic model of Plasmodium falciparum (isolate Dd2). It holds 5 reactions and 3 genes.
The model assigns no subsystems; reactions are grouped by the KEGG pathway of their KEGG reaction, so a group may be only a fragment of its pathway. Arrows are two-way because the pipeline did not curate directions.

1. alpha-D-Glucose 6-phosphate ketol-isomerase (MNXR35757_i), EC 5.3.1.9
   beta-D-fructofuranose 6-phosphate(2-) <-> alpha-D-glucose 6-phosphate(2-)  (intracellular)
   Genes: PFDG_01566

2. alpha-D-Glucose 1-phosphate 1,6-phosphomutase (MNXR34277_i), EC 5.4.2.10, 5.4.2.2, 5.4.2.5, 5.4.2.6, 5.4.2.8
   alpha-D-glucose 6-phosphate(2-) <-> alpha-D-glucose 1-phosphate(2-)  (intracellular)
   Genes: PFDG_03764

3. ATP:alpha-D-glucose 6-phosphotransferase (MNXR14890_i), EC 2.7.1.1, 2.7.1.2
   H(+) + alpha-D-glucose 6-phosphate(2-) + ADP <-> ATP + alpha-D-glucose  (intracellular)
   Genes: PFDG_04244

4. alpha-D-Glucose 6-phosphate phosphohydrolase (MNXR14892_i), EC 3.1.3.9
   H2O + alpha-D-glucose 6-phosphate(2-) <-> phosphate + alpha-D-glucose  (intracellular)
   Genes: PFDG_04244

5. ATP:D-fructose 6-phosphotransferase (MNXR35952_i), EC 2.7.1.1, 2.7.1.4
   H(+) + ADP + beta-D-fructofuranose 6-phosphate(2-) <-> beta-D-fructofuranose + ATP  (intracellular)
   Genes: PFDG_04244